One subsystem of panAtopobium_vaginae (korem-lab/pymgpipe), a genome-scale metabolic model of an organism or community that the file does not name: 75 reactions.

1. 14-methyl-hexa-decanoyl-ACP[acyl-carrier-protein] transferase
   14-methyl-hexa-decanoyl-ACP + CoA <-> acyl carrier protein + fa12coa,Anteiso-C17:0 CoA Anteisoheptadecanoyl-CoA  (cytosol)

2. 2-methylbutanoyl-CoA[acyl-carrier-protein] transferase
   2-methylbutanoyl-CoA(4-) + acyl carrier protein <-> 2-methylbutanoyl-ACP,2-methylbutyryl-ACP + CoA  (cytosol)

3. 15-methyl-hexa-decanoyl-ACP[acyl-carrier-protein] transferase
   15-methyl-hexa-decanoyl-ACP + CoA <-> acyl carrier protein + fa11coa, Iso-C17:0 CoA Isoheptadecanoyl-CoA  (cytosol)

4. 3-methylbutanoyl-CoA[acyl-carrier-protein] transferase
   acyl carrier protein + Isovaleryl-CoA <-> 3-methylbutanoyl-ACP,isovaleryl-ACP + CoA  (cytosol)

5. isoheptadecanoyl-1-acylglycerol-3-phosphate O-acyltransferase
   1-isoheptadecanoyl-sn-glycerol 3-phosphate (15-methyl-hexadecanoyl, iso-C17) + fa11coa, Iso-C17:0 CoA Isoheptadecanoyl-CoA -> CoA + 1,2-diisoheptadecanoyl-sn-glycerol 3-phosphate (15-methyl-hexadecanoyl, iso-C17)  (cytosol)

6. isoheptadecanoyl-phosphatidate cytidylyltransferase
   CTP + H+ + 1,2-diisoheptadecanoyl-sn-glycerol 3-phosphate (15-methyl-hexadecanoyl, iso-C17) -> CDP-1,2-diisoheptadecanoylglycerol (15-methyl-hexadecanoyl, iso-C17) + Diphosphate  (cytosol)

7. isoheptadecanoyl-CDPdiacylglycerolsn-glycerol-3-phosphate 3-phosphatidyltransferase
   CDP-1,2-diisoheptadecanoylglycerol (15-methyl-hexadecanoyl, iso-C17) + Glycerol 3-phosphate -> CMP + H+ + Phosphatidylglycerophosphate (15-methyl-hexadecanoyl, iso-C17)  (cytosol)

8. isoheptadecanoyl-Phosphatidylglycerophosphate phosphohydrolase
   H2O + Phosphatidylglycerophosphate (15-methyl-hexadecanoyl, iso-C17) -> Phosphatidylglycerol (15-methyl-hexadecanoyl, iso-C17) + phosphate  (cytosol)

9. isoheptadecanoyl-cardiolipin synthase
   2 Phosphatidylglycerol (15-methyl-hexadecanoyl, iso-C17) <-> cardiolipin (15-methyl-hexadecanoyl, iso-C17) + Glycerol  (cytosol)

10. stearoyl-cardiolipin synthase
   2 Phosphatidylglycerol (dioctadecanoyl, n-C18:0) <-> cardiolipin (tetraoctadecanoyl, n-C18:0) + Glycerol  (cytosol)

11. anteisoheptadecanoyl-cardiolipin synthase
   2 Phosphatidylglycerol (14-methyl-hexadecanoyl, anteiso-C17) <-> cardiolipin (14-methyl-hexadecanoyl, anteiso-C17) + Glycerol  (cytosol)

12. isoheptadecanoyl-CDPdiacylglycerol-serine O-phosphatidyltransferase
   CDP-1,2-diisoheptadecanoylglycerol (15-methyl-hexadecanoyl, iso-C17) + L-serine -> CMP + H+ + Phosphatidylserine (15-methyl-hexadecanoyl, iso-C17)  (cytosol)

13. isoheptadecanoyl-phosphatidylserine decarboxylase
   H+ + Phosphatidylserine (15-methyl-hexadecanoyl, iso-C17) -> CO2 + Phosphatidylethanolamine (15-methyl-hexadecanoyl, iso-C17)  (cytosol)

14. isoheptadecanoyl-glycerol-3-phosphate O-acyltransferase
   Glycerol 3-phosphate + fa11coa, Iso-C17:0 CoA Isoheptadecanoyl-CoA -> 1-isoheptadecanoyl-sn-glycerol 3-phosphate (15-methyl-hexadecanoyl, iso-C17) + CoA  (cytosol)

15. anteisoheptadecanoyl-1-acylglycerol-3-phosphate O-acyltransferase
   1-anteisoheptadecanoyl-sn-glycerol 3-phosphate (14-methyl-hexadecanoyl, anteiso-C17) + fa12coa,Anteiso-C17:0 CoA Anteisoheptadecanoyl-CoA -> CoA + 1,2-dianteisoheptadecanoyl-sn-glycerol 3-phosphate (14-methyl-hexadecanoyl, anteiso-C17)  (cytosol)

16. anteisoheptadecanoyl-phosphatidate cytidylyltransferase
   CTP + H+ + 1,2-dianteisoheptadecanoyl-sn-glycerol 3-phosphate (14-methyl-hexadecanoyl, anteiso-C17) -> CDP-1,2-dianteisoheptadecanoylglycerol (14-methyl-hexadecanoyl, anteiso-C17) + Diphosphate  (cytosol)

17. anteisoheptadecanoyl-CDPdiacylglycerolsn-glycerol-3-phosphate 3-phosphatidyltransferase
   CDP-1,2-dianteisoheptadecanoylglycerol (14-methyl-hexadecanoyl, anteiso-C17) + Glycerol 3-phosphate -> CMP + H+ + Phosphatidylglycerophosphate (14-methyl-hexadecanoyl, anteiso-C17)  (cytosol)

18. anteisoheptadecanoyl-Phosphatidylglycerophosphate phosphohydrolase
   H2O + Phosphatidylglycerophosphate (14-methyl-hexadecanoyl, anteiso-C17) -> Phosphatidylglycerol (14-methyl-hexadecanoyl, anteiso-C17) + phosphate  (cytosol)

19. anteisoheptadecanoyl-CDPdiacylglycerol-serine O-phosphatidyltransferase
   CDP-1,2-dianteisoheptadecanoylglycerol (14-methyl-hexadecanoyl, anteiso-C17) + L-serine -> CMP + H+ + Phosphatidylserine (14-methyl-hexadecanoyl, anteiso-C17)  (cytosol)

20. anteisoheptadecanoyl-phosphatidylserine decarboxylase
   H+ + Phosphatidylserine (14-methyl-hexadecanoyl, anteiso-C17) -> CO2 + Phosphatidylethanolamine (14-methyl-hexadecanoyl, anteiso-C17)  (cytosol)

21. anteisoheptadecanoyl-glycerol-3-phosphate O-acyltransferase
   fa12coa,Anteiso-C17:0 CoA Anteisoheptadecanoyl-CoA + Glycerol 3-phosphate -> 1-anteisoheptadecanoyl-sn-glycerol 3-phosphate (14-methyl-hexadecanoyl, anteiso-C17) + CoA  (cytosol)

22. diacylglycerol kinase (n-C12:0)
   1,2-Diacyl-sn-glycerol (didodecanoyl, n-C12:0) + ATP -> ADP + H+ + 1,2-didodecanoyl-sn-glycerol 3-phosphate  (cytosol)

23. CDP-diacylglycerol synthetase (n-C12:0), EC 2.7.7.41
   CTP + H+ + 1,2-didodecanoyl-sn-glycerol 3-phosphate -> CDP-1,2-didodecanoylglycerol + Diphosphate  (cytosol)

24. Phosphatidylglycerol synthase (n-C12:0), EC 2.7.8.5
   CDP-1,2-didodecanoylglycerol + Glycerol 3-phosphate -> CMP + H+ + Phosphatidylglycerophosphate (didodecanoyl, n-C12:0)  (cytosol)

25. diacylglycerol kinase (n-C14:0)
   1,2-Diacyl-sn-glycerol (ditetradecanoyl, n-C14:0) + ATP -> ADP + H+ + 1,2-ditetradecanoyl-sn-glycerol 3-phosphate  (cytosol)

26. CDP-diacylglycerol synthetase (n-C14:0), EC 2.7.7.41
   CTP + H+ + 1,2-ditetradecanoyl-sn-glycerol 3-phosphate -> CDP-1,2-ditetradecanoylglycerol + Diphosphate  (cytosol)

27. Phosphatidylglycerol synthase (n-C14:0)
   CDP-1,2-ditetradecanoylglycerol + Glycerol 3-phosphate -> CMP + H+ + Phosphatidylglycerophosphate (ditetradecanoyl, n-C14:0)  (cytosol)

28. diacylglycerol kinase (n-C14:1)
   1,2-Diacyl-sn-glycerol (ditetradec-7-enoyl, n-C14:1) + ATP -> ADP + H+ + 1,2-ditetradec-7-enoyl-sn-glycerol 3-phosphate  (cytosol)

29. CDP-diacylglycerol synthetase (n-C14:1), EC 2.7.7.41
   CTP + H+ + 1,2-ditetradec-7-enoyl-sn-glycerol 3-phosphate -> CDP-1,2-ditetradec-7-enoylglycerol + Diphosphate  (cytosol)

30. Phosphatidylglycerol synthase (n-C14:1)
   CDP-1,2-ditetradec-7-enoylglycerol + Glycerol 3-phosphate -> CMP + H+ + Phosphatidylglycerophosphate (ditetradec-7-enoyl, n-C14:1)  (cytosol)

31. diacylglycerol kinase (n-C16:0), EC 2.7.1.107
   1,2-Diacyl-sn-glycerol (dihexadecanoyl, n-C16:0) + ATP -> ADP + H+ + 1,2-dihexadecanoyl-sn-glycerol 3-phosphate  (cytosol)

32. CDP-diacylglycerol synthetase (n-C16:0), EC 2.7.7.41
   CTP + H+ + 1,2-dihexadecanoyl-sn-glycerol 3-phosphate -> CDP-1,2-dihexadecanoylglycerol + Diphosphate  (cytosol)

33. Phosphatidylglycerol synthase (n-C16:0), EC 2.7.8.5
   CDP-1,2-dihexadecanoylglycerol + Glycerol 3-phosphate -> CMP + H+ + Phosphatidylglycerophosphate (dihexadecanoyl, n-C16:0)  (cytosol)

34. diacylglycerol kinase (n-C16:1)
   1,2-Diacyl-sn-glycerol (dihexadec-9-enoyl, n-C16:1) + ATP -> ADP + H+ + 1,2-dihexadec-9-enoyl-sn-glycerol 3-phosphate  (cytosol)

35. CDP-diacylglycerol synthetase (n-C16:1), EC 2.7.7.41
   CTP + H+ + 1,2-dihexadec-9-enoyl-sn-glycerol 3-phosphate -> CDP-1,2-dihexadec-9-enoylglycerol + Diphosphate  (cytosol)

36. Phosphatidylglycerol synthase (n-C16:1), EC 2.7.8.5
   CDP-1,2-dihexadec-9-enoylglycerol + Glycerol 3-phosphate -> CMP + H+ + Phosphatidylglycerophosphate (dihexadec-9-enoyl, n-C16:1)  (cytosol)

37. diacylglycerol kinase (n-C18:0)
   1,2-Diacyl-sn-glycerol (dioctadecanoyl, n-C18:0) + ATP -> ADP + H+ + 1,2-dioctadecanoyl-sn-glycerol 3-phosphate  (cytosol)

38. CDP-diacylglycerol synthetase (n-C18:0), EC 2.7.7.41
   CTP + H+ + 1,2-dioctadecanoyl-sn-glycerol 3-phosphate -> CDP-1,2-dioctadecanoylglycerol + Diphosphate  (cytosol)

39. Phosphatidylglycerol synthase (n-C18:0), EC 2.7.8.5
   CDP-1,2-dioctadecanoylglycerol + Glycerol 3-phosphate -> CMP + H+ + Phosphatidylglycerophosphate (dioctadecanoyl, n-C18:0)  (cytosol)

40. phosphatidylglycerol phosphate phosphatase (n-C18:0), EC 3.1.3.27
   H2O + Phosphatidylglycerophosphate (dioctadecanoyl, n-C18:0) -> Phosphatidylglycerol (dioctadecanoyl, n-C18:0) + phosphate  (cytosol)

41. Phosphatidylserine syntase (n-C18:0), EC 2.7.8.8
   CDP-1,2-dioctadecanoylglycerol + L-serine -> CMP + H+ + phosphatidylserine (dioctadecanoyl, n-C18:0)  (cytosol)

42. Phosphatidylserine decarboxylase (n-C18:0), EC 4.1.1.65
   H+ + phosphatidylserine (dioctadecanoyl, n-C18:0) -> CO2 + phosphatidylethanolamine (dioctadecanoyl, n-C18:0)  (cytosol)

43. diacylglycerol kinase (n-C18:1)
   1,2-Diacyl-sn-glycerol (dioctadec-11-enoyl, n-C18:1) + ATP -> ADP + H+ + 1,2-dioctadec-11-enoyl-sn-glycerol 3-phosphate  (cytosol)

44. CDP-diacylglycerol synthetase (n-C18:1), EC 2.7.7.41
   CTP + H+ + 1,2-dioctadec-11-enoyl-sn-glycerol 3-phosphate -> CDP-1,2-dioctadec-11-enoylglycerol + Diphosphate  (cytosol)

45. Phosphatidylglycerol synthase (n-C18:1), EC 2.7.8.5
   CDP-1,2-dioctadec-11-enoylglycerol + Glycerol 3-phosphate -> CMP + H+ + Phosphatidylglycerophosphate (dioctadec-11-enoyl, n-C18:1)  (cytosol)

46. glycerol-3-phosphate acyltransferase (C12:0), EC 2.3.1.15
   Dodecanoyl-ACP (n-C12:0ACP) + Glycerol 3-phosphate -> 1-acyl-sn-glycerol 3-phosphate(2-) + acyl carrier protein  (cytosol)

47. glycerol-3-phosphate acyltransferase (C14:0), EC 2.3.1.15
   Glycerol 3-phosphate + Myristoyl-ACP (n-C14:0ACP) -> 1-tetradecanoyl-sn-glycerol 3-phosphate + acyl carrier protein  (cytosol)

48. glycerol-3-phosphate acyltransferase (C14:1), EC 2.3.1.15
   Glycerol 3-phosphate + cis-tetradec-7-enoyl-[acyl-carrier protein] (n-C14:1) -> 1-tetradec-7-enoyl-sn-glycerol 3-phosphate + acyl carrier protein  (cytosol)

49. glycerol-3-phosphate acyltransferase (C16:0), EC 2.3.1.15
   Glycerol 3-phosphate + Palmitoyl-ACP (n-C16:0ACP) -> 1-hexadecanoyl-sn-glycerol 3-phosphate + acyl carrier protein  (cytosol)

50. glycerol-3-phosphate acyltransferase (C16:1), EC 2.3.1.15
   Glycerol 3-phosphate + cis-hexadec-9-enoyl-[acyl-carrier protein] (n-C16:1) -> 1-hexadec-9-enoyl-sn-glycerol 3-phosphate + acyl carrier protein  (cytosol)

51. glycerol-3-phosphate acyltransferase (C18:0), EC 2.3.1.15
   Glycerol 3-phosphate + Octadecanoyl-ACP (n-C18:0ACP) -> 1-octadecanoyl-sn-glycerol 3-phosphate + acyl carrier protein  (cytosol)

52. stearoyl-1-acylglycerol-3-phosphate O-acyltransferase
   1-octadecanoyl-sn-glycerol 3-phosphate + Stearoyl-CoA (n-C18:0CoA) -> CoA + 1,2-dioctadecanoyl-sn-glycerol 3-phosphate  (cytosol)

53. glycerol-3-phosphate acyltransferase (C18:1), EC 2.3.1.15
   Glycerol 3-phosphate + cis-octadec-11-enoyl-[acyl-carrier protein] (n-C18:1) -> 1-octadec-11-enoyl-sn-glycerol 3-phosphate + acyl carrier protein  (cytosol)

54. anteisopentadecanoyl-glycerol-3-phosphate O-acyltransferase
   fa4coa,Anteiso-C15:0 CoA Anteisopentadecanoyl-CoA + Glycerol 3-phosphate + H+ -> 1-anteisopentadecanoyl-sn-glycerol 3-phosphate (12-methyl-tetradecanoyl, anteiso-C15) + CoA  (cytosol)

55. isotetradecanoyl-glycerol-3-phosphate O-acyltransferase
   Glycerol 3-phosphate + H+ + fa1coa,Iso-C14:0 CoA Isotetradecanoyl-CoA -> 1-isotetradecanoyl-sn-glycerol 3-phosphate (12-methyl-tridecanoyl, iso-C14) + CoA  (cytosol)

56. isopentadecanoyl-glycerol-3-phosphate O-acyltransferase
   Glycerol 3-phosphate + H+ + fa3coa,Iso-C15:0 CoA Isopentadecanoyl-CoA -> 1-isopentadecanoyl-sn-glycerol 3-phosphate (13-methyl-tetradecanoyl, iso-C15) + CoA  (cytosol)

57. isohexadecanoyl-glycerol-3-phosphate O-acyltransferase
   Glycerol 3-phosphate + H+ + fa6coa,Iso-C16:0 CoA Isohexadecanoyl-CoA -> 1-isohexadecanoyl-sn-glycerol 3-phosphate (14-methyl-pentadecanoyl, iso-C16) + CoA  (cytosol)

58. glycerol-3-phosphate cytidylyltransferase, EC 2.7.7.39
   CTP + Glycerol 3-phosphate + H+ -> CDPglycerol + Diphosphate  (cytosol)

59. Glycerol-3-Phosphate Dehydrogenase (NAD), EC 1.1.1.8, 1.1.1.94
   Glycerol 3-phosphate + NAD+ <-> Dihydroxyacetone phosphate + H+ + NADH  (cytosol)

60. glycerol-3-phosphate dehydrogenase (NADP), EC 1.1.1.94
   Glycerol 3-phosphate + NADP+ -> Dihydroxyacetone phosphate + H+ + NADPH  (cytosol)

61. anteisoheptadecanoyl-Diacylglycerol kinase
   1,2-Dianteisoheptadecanoyl-sn-glycerol + ATP -> ADP + H+ + 1,2-dianteisoheptadecanoyl-sn-glycerol 3-phosphate (14-methyl-hexadecanoyl, anteiso-C17)  (cytosol)

62. anteisopentadecanoyl-Diacylglycerol kinase
   1,2-Dianteisopentadecanoyl-sn-glycerol + ATP -> ADP + H+ + 1,2-dianteisopentadecanoyl-sn-glycerol 3-phosphate (12-methyl-tetradecanoyl, anteiso-C15)  (cytosol)

63. anteisopentadecanoyl-phosphatidate cytidylyltransferase
   CTP + H+ + 1,2-dianteisopentadecanoyl-sn-glycerol 3-phosphate (12-methyl-tetradecanoyl, anteiso-C15) -> CDP-1,2-dianteisopentadecanoylglycerol (12-methyl-tetradecanoyl, anteiso-C15) + Diphosphate  (cytosol)

64. anteisopentadecanoyl-CDPdiacylglycerolsn-glycerol-3-phosphate 3-phosphatidyltransferase
   CDP-1,2-dianteisopentadecanoylglycerol (12-methyl-tetradecanoyl, anteiso-C15) + Glycerol 3-phosphate -> CMP + H+ + Phosphatidylglycerophosphate (12-methyl-tetradecanoyl, anteiso-C15)  (cytosol)

65. isoheptadecanoyl-Diacylglycerol kinase
   1,2-Diisoheptadecanoyl-sn-glycerol + ATP -> ADP + H+ + 1,2-diisoheptadecanoyl-sn-glycerol 3-phosphate (15-methyl-hexadecanoyl, iso-C17)  (cytosol)

66. isohexadecanoyl-Diacylglycerol kinase
   1,2-Diisohexadecanoyl-sn-glycerol + ATP -> ADP + H+ + 1,2-diisohexadecanoyl-sn-glycerol 3-phosphate (14-methyl-pentadecanoyl, iso-C16)  (cytosol)

67. isohexadecanoyl-phosphatidate cytidylyltransferase
   CTP + H+ + 1,2-diisohexadecanoyl-sn-glycerol 3-phosphate (14-methyl-pentadecanoyl, iso-C16) -> CDP-1,2-diisohexadecanoylglycerol (14-methyl-pentadecanoyl, iso-C16) + Diphosphate  (cytosol)

68. isohexadecanoyl-CDPdiacylglycerolsn-glycerol-3-phosphate 3-phosphatidyltransferase
   CDP-1,2-diisohexadecanoylglycerol (14-methyl-pentadecanoyl, iso-C16) + Glycerol 3-phosphate -> CMP + H+ + Phosphatidylglycerophosphate (14-methylpentadecanoyl, iso-C16)  (cytosol)

69. isopentadecanoyl-Diacylglycerol kinase
   1,2-Diisopentadecanoyl-sn-glycerol + ATP -> ADP + H+ + 1,2-diisopentadecanoyl-sn-glycerol 3-phosphate (13-methyl-tetradecanoyl, iso-C15)  (cytosol)

70. isopentadecanoyl-phosphatidate cytidylyltransferase
   CTP + H+ + 1,2-diisopentadecanoyl-sn-glycerol 3-phosphate (13-methyl-tetradecanoyl, iso-C15) -> CDP-1,2-diisopentadecanoylglycerol (13-methyl-tetradecanoyl, iso-C15) + Diphosphate  (cytosol)

71. isopentadecanoyl-CDPdiacylglycerolsn-glycerol-3-phosphate 3-phosphatidyltransferase
   CDP-1,2-diisopentadecanoylglycerol (13-methyl-tetradecanoyl, iso-C15) + Glycerol 3-phosphate -> CMP + H+ + Phosphatidylglycerophosphate (13-methyltetradecanoyl, iso-C15)  (cytosol)

72. isotetradecanoyl-Diacylglycerol kinase
   1,2-Diisotetradecanoyl-sn-glycerol + ATP -> ADP + H+ + 1,2-diisotetradecanoyl-sn-glycerol 3-phosphate (12-methyl-tridecanoyl, iso-C14)  (cytosol)

73. isotetradecanoyl-phosphatidate cytidylyltransferase
   CTP + H+ + 1,2-diisotetradecanoyl-sn-glycerol 3-phosphate (12-methyl-tridecanoyl, iso-C14) -> CDP-1,2-diisotetradecanoylglycerol (12-methyl-tridecanoyl, iso-C14) + Diphosphate  (cytosol)

74. isotetradecanoyl-CDPdiacylglycerolsn-glycerol-3-phosphate 3-phosphatidyltransferase
   CDP-1,2-diisotetradecanoylglycerol (12-methyl-tridecanoyl, iso-C14) + Glycerol 3-phosphate -> CMP + H+ + Phosphatidylglycerophosphate (12-methyltridecanoyl, iso-C14)  (cytosol)

75. Malonyl-ACP synthase
   Acetoacetyl-ACP + CO2 + CoA -> Acetyl-CoA + H+ + Malonyl-[acyl-carrier protein]  (cytosol)

Subsystem: Glycerophospholipid metabolism